One subsystem of blankName (saracardoso/Metabolic_Models), a genome-scale metabolic model of Homo sapiens: 8 reactions and 205 genes.

1. MAR07624, EC 3.2.2.19
   [protein]-omega-N-(ADP-D-ribosyl)-L-arginine + H2O => [protein]-L-arginine + ADP-ribose  (cytosol)
   Genes: ADPRH

2. MAR07622, EC 3.5.3.15
   [protein]-L-arginine + H2O => [protein]-L-citrulline + NH4+  (cytosol)
   Genes: PADI2 or PADI3 or PADI1 or PADI4 or PADI6 Closed in the default model.

3. MAR09735
   [protein]-L-citrulline + H2O => [protein] + citrulline  (cytosol) Closed in the default model.

4. MAR07282
   [protein] + asparagine => [protein]-L-asparagine + H2O  (cytosol) Closed in the default model.

5. MAR07621
   [protein] + arginine => [protein]-L-arginine + H2O  (cytosol)

6. MAR07626, EC 3.2.2.19
   H2O + N(omega)-(ADP-D-ribosyl)-L-arginine => ADP-ribose + arginine  (cytosol)
   Genes: ADPRH

7. MAR07617, EC 2.7.10.1, 2.7.10.2, 2.7.12.1, 2.7.12.2
   [protein]-L-tyrosine + ATP => [protein]-tyrosine-phosphate + ADP + H+  (cytosol)
   Genes: (ERBB2 and EGFR) or (MAP2K2 and MAP2K1) or (PTK2B and EPHA1 and LCK) or (FLT4 and KDR) or FGR or MATK or DYRK4 or BTK or FYN or CLK1 or INSRR or MUSK or MAP2K3 or EPHA3 or ROS1 or STYK1 or TNK2 or LTK or ERBB3 or MAP2K4 or TIE1 or FGFR2 or FGFR3 or TESK2 or EPHA8 or TXK or MAP2K7 or FGFR1 or EPHA6 or TYRO3 or JAK2 or ABL1 or PTK6 or HCK or BMX or FLT1 or CSK or DYRK1B or TYK2 or JAK3 or MET or EPHB6 or TESK1 or MAP2K6 or FRK or PTK7 or TTK or CLK4 or ITK or PDGFRB or ZAP70 or EPHA4 or TEK or FLT3 or SRMS or DYRK2 or EPHB2 or PDGFRA or EPHA7 or TEC or BLK or MAP2K5 or IGF1R or NTRK3 or LMTK3 or EPHA2 or ABL2 or DYRK3 or EPHA5 or NTRK2 or FER or MERTK or EPHB1 or KIT or DYRK1A or FGFR4 or JAK1 or DDR2 or RYK or MST1R or LMTK2 or SYK or RET or AXL or SPRYD3 or PBK or ROR2 or PTK2 or ALK or INSR or PEAK1 or TNK1 or YES1 or CLK2 or ERBB4 or CLK3 or FES or CSF1R or EPHB3 or EPHA10 or ROR1 or EPHB4 or SRC or NTRK1 or DDR1 or INSL3 or LYN or PRAG1 Closed in the default model.

8. MAR07618, EC 3.1.3.48
   [protein]-tyrosine-phosphate + H2O => [protein]-L-tyrosine + Pi  (cytosol)
   Genes: PTPRN or PTPRU or EYA2 or PTPN3 or PTPN21 or PTPN18 or PTPN23 or CDC14A or DUSP13B or PTPRH or PTPRC or CDC14B or DUSP12 or SSH1 or PTPN4 or MTMR3 or CDKN3 or CDC25B or EYA1 or PTPRS or PTPRZ1 or DUSP3 or PTPMT1 or PTPN5 or DUSP16 or PTPN6 or PTP4A1 or EYA4 or EPM2A or DUSP22 or DNAJC6 or DUSP1 or DUSP4 or PTPRB or PTPN12 or STYXL1 or DUSP9 or PTPRE or PTPRA or DUSP26 or PTPN22 or DUSP5 or DUSP6 or SSH2 or PTPRF or DUSP10 or ACP1 or PTPN7 or DUSP11 or PTPRG or PTPRJ or DUSP15 or PTPRO or PTPN14 or PTPRK or PTPRR or PTPRD or PTPRN2 or DUSP2 or PTPDC1 or EYA3 or CDC25C or DUSP23 or DUSP19 or PTPN13 or CDC25A or DUSP7 or DUSP18 or PTPN9 or FRMPD2 or SSH3 or PTPRM or PTPN2 or PTPN11 or PTP4A2 or PTP4A3 or DUSP8 or DUSP28 or DUSP29 or DUSP21 or PTPRT or PTPN1 or STYXL2 or CHMP4A or TPTE or DUSP14 Closed in the default model.

Genes: ERBB2, EGFR, MAP2K2, MAP2K1, PTK2B, EPHA1, LCK, FLT4, KDR, FGR, MATK, DYRK4, BTK, FYN, CLK1, INSRR, MUSK, MAP2K3, EPHA3, ROS1, STYK1, TNK2, LTK, ERBB3, MAP2K4, TIE1, FGFR2, FGFR3, TESK2, EPHA8, TXK, MAP2K7, FGFR1, EPHA6, TYRO3, JAK2, ABL1, PTK6, HCK, BMX, FLT1, CSK, DYRK1B, TYK2, JAK3, MET, EPHB6, TESK1, MAP2K6, FRK, PTK7, TTK, CLK4, ITK, PDGFRB, ZAP70, EPHA4, TEK, FLT3, SRMS, DYRK2, EPHB2, PDGFRA, EPHA7, TEC, BLK, MAP2K5, IGF1R, NTRK3, LMTK3, EPHA2, ABL2, DYRK3, EPHA5, NTRK2, FER, MERTK, EPHB1, KIT, DYRK1A, FGFR4, JAK1, DDR2, RYK, MST1R, LMTK2, SYK, RET, AXL, SPRYD3, PBK, ROR2, PTK2, ALK, INSR, PEAK1, TNK1, YES1, CLK2, ERBB4, CLK3, FES, CSF1R, EPHB3, EPHA10, ROR1, EPHB4, SRC, NTRK1, DDR1, INSL3, LYN, PRAG1, PTPRN, PTPRU, EYA2, PTPN3, PTPN21, PTPN18, PTPN23, CDC14A, DUSP13B, PTPRH, PTPRC, CDC14B, DUSP12, SSH1, PTPN4, MTMR3, CDKN3, CDC25B, EYA1, PTPRS, PTPRZ1, DUSP3, PTPMT1, PTPN5, DUSP16, PTPN6, PTP4A1, EYA4, EPM2A, DUSP22, DNAJC6, DUSP1, DUSP4, PTPRB, PTPN12, STYXL1, DUSP9, PTPRE, PTPRA, DUSP26, PTPN22, DUSP5, DUSP6, SSH2, PTPRF, DUSP10, ACP1, PTPN7, DUSP11, PTPRG, PTPRJ, DUSP15, PTPRO, PTPN14, PTPRK, PTPRR, PTPRD, PTPRN2, DUSP2, PTPDC1, EYA3, CDC25C, DUSP23, DUSP19, PTPN13, CDC25A, DUSP7, DUSP18, PTPN9, FRMPD2, SSH3, PTPRM, PTPN2, PTPN11, PTP4A2, PTP4A3, DUSP8, DUSP28, DUSP29, DUSP21, PTPRT, PTPN1, STYXL2, CHMP4A, TPTE, DUSP14, PADI2, PADI3, PADI1, PADI4, PADI6, ADPRH

Subsystem: Protein modification